AGORA2 Enterococcus faecalis ERV116: Purine catabolism
Organism: Enterococcus faecalis ERV116
23 reactions and 31 genes.

1. 5aizc decarboxylase, EC 4.1.1.21
   5-amino-1-(5-phospho-D-ribosyl)imidazole-4-carboxylate + H+ -> 5-amino-1-(5-phospho-D-ribosyl)imidazole + CO2  (cytosol)
   Genes: ((HMPREF1329_RS15425 or HMPREF1329_RS10185) and HMPREF1329_RS15430) or (HMPREF1329_RS15425 or HMPREF1329_RS10185) or HMPREF1329_RS15430 or WP_002355450.1

2. 5-Hydroxyisourate amidohydrolase
   5-Hydroxyisourate + H2O <-> 5-Hydroxy-2-oxo-4-ureido-2,5-dihydro-1H-imidazole-5-carboxylate + H+  (cytosol)
   Genes: WP_002357412.1 or HMPREF1329_RS15100

3. 2-oxo-4-hydroxy-4-carboxy-5-ureidoimidazoline decarboxylase, EC 4.1.1.97
   5-Hydroxy-2-oxo-4-ureido-2,5-dihydro-1H-imidazole-5-carboxylate + H+ -> Allantoin + CO2  (cytosol)
   Genes: WP_002355939.1

4. allantoinase, EC 3.5.2.5
   Allantoin + H2O -> allantoate + H+  (cytosol)
   Genes: HMPREF1329_RS04875

5. Adenosine Deaminase, EC 3.5.4.4
   Adenosine + H2O + H+ -> Inosine + Ammonium  (cytosol)
   Genes: WP_002356163.1 or HMPREF1329_RS06565

6. Purine-Nucleoside Phosphorylase (Inosine), EC 2.4.2.1, 2.4.2.15
   Inosine + phosphate <-> Hypoxanthine + alpha-D-Ribose 1-phosphate  (cytosol)
   Genes: (HMPREF1329_RS06505 or HMPREF1329_RS06510) or (WP_002359338.1 or WP_002356180.1)

7. Purine-Nucleoside Phosphorylase (Deoxyinosine), EC 2.4.2.1, 2.4.2.4
   Deoxyinosine + phosphate <-> 2-Deoxy-D-ribose 1-phosphate + Hypoxanthine  (cytosol)
   Genes: (HMPREF1329_RS06510 or HMPREF1329_RS06505) or (WP_002356180.1 or WP_002359338.1)

8. Purine-Nucleoside Phosphorylase (Deoxyadenosine), EC 2.4.2.1
   2-deoxyadenosine + phosphate <-> 2-Deoxy-D-ribose 1-phosphate + Adenine  (cytosol)
   Genes: (HMPREF1329_RS06510 or HMPREF1329_RS06505) or (WP_002356180.1 or WP_002359338.1)

9. Purine-Nucleoside Phosphorylase (Deoxyguanosine), EC 2.4.2.1, 2.4.2.4
   Deoxyguanosine + phosphate <-> 2-Deoxy-D-ribose 1-phosphate + Guanine  (cytosol)
   Genes: (HMPREF1329_RS06505 or HMPREF1329_RS06510) or (WP_002356180.1 or WP_002359338.1)

10. Guanine Deaminase, EC 3.5.4.3
   Guanine + H2O + H+ -> Ammonium + Xanthine  (cytosol)
   Genes: WP_002380594.1 or (HMPREF1329_RS06565 or WP_002356163.1)

11. Xanthine hydrolysis
   H2O + Xanthine <-> 5-Ureido-4-imidazole carboxylate + H+  (cytosol)
   Genes: HMPREF1329_RS18805 or HMPREF1329_RS04940 or WP_002416185.1

12. 5-Ureido-4-imidazole carboxylate hydrolase
   5-Ureido-4-imidazole carboxylate + H2O + 2 H+ <-> 4-Amino-5-imidazolecarboxylic acid + CO2 + Ammonium  (cytosol)
   Genes: HMPREF1329_RS13550 or WP_002383005.1

13. xanthine phosphoribosyltransferase, EC 2.4.2.22, 2.4.2.8
   5-Phospho-alpha-D-ribose 1-diphosphate + Xanthine -> Diphosphate + Xanthosine 5-phosphate  (cytosol)
   Genes: (WP_002356260.1 or HMPREF1329_RS06145) or (WP_002356804.1 or HMPREF1329_RS10200)

14. Xanthine:NAD+ Oxidoreductase, EC 1.17.1.4
   H2O + NAD+ + Xanthine -> H+ + NADH + Urate  (cytosol)
   Genes: HMPREF1329_RS09750 and HMPREF1329_RS09750 and unknown gene

15. Urate-3-ribonucleoside:orthophosphate D-ribosyltransferase
   phosphate + Urate-3-ribonucleoside <-> alpha-D-Ribose 1-phosphate + Urate  (cytosol)
   Genes: WP_010714988.1 or HMPREF1329_RS06555

16. Purine nucleoside:orthophosphate ribosyltransferase
   Nebularine + phosphate <-> Purine + alpha-D-Ribose 1-phosphate  (cytosol)
   Genes: WP_002359338.1 or WP_002356180.1

17. Purine-Nucleoside Phosphorylase (Guanosine), EC 2.4.2.1, 2.4.2.15
   Guanosine + phosphate <-> Guanine + alpha-D-Ribose 1-phosphate  (cytosol)
   Genes: (HMPREF1329_RS06510 or HMPREF1329_RS06505) or (WP_002359338.1 or WP_002356180.1)

18. adenosine hydrolase, EC 3.2.2.8
   Adenosine + H2O -> Adenine + D-ribose  (cytosol)
   Genes: HMPREF1329_RS15960

19. N-Formiminoglycine hydroxylase
   N-Formimidoylglycine <-> 4-Imidazolone + H2O + H+  (cytosol)
   Genes: HMPREF1329_RS18805 or WP_002416185.1 or HMPREF1329_RS04940

20. 5-Nucleotidase (IMP), EC 3.1.3.5, 3.1.3.99
   H2O + IMP -> Inosine + phosphate  (cytosol)
   Genes: HMPREF1329_RS07140 or WP_002415851.1

21. Ureidoglycine aminohydrolase, EC 3.5.3.26
   H2O + Ureidoglycine <-> Ammonium + (-)-Ureidoglycolate  (cytosol)
   Genes: WP_002383005.1 or HMPREF1329_RS13550

22. ureidoglycolate dehydrogenase, EC 1.1.1.154
   NAD+ + (-)-Ureidoglycolate -> H+ + NADH + Oxalureate  (cytosol)
   Genes: WP_010773434.1 or WP_010773434.1

23. (S)-urdglyc[c]:nad[c]P+ oxidoreductase, EC 1.1.1.154
   NADP+ + (-)-Ureidoglycolate <-> H+ + NADPH + Oxalureate  (cytosol)
   Genes: WP_010773434.1 or WP_010773434.1

Genes: HMPREF1329_RS15425, HMPREF1329_RS10185, HMPREF1329_RS15430, WP_002355450.1, WP_002357412.1, HMPREF1329_RS15100, WP_002356163.1, HMPREF1329_RS06565, HMPREF1329_RS15960, HMPREF1329_RS04875, WP_002355939.1, HMPREF1329_RS18805, WP_002416185.1, HMPREF1329_RS04940, WP_002380594.1, HMPREF1329_RS07140, WP_002415851.1, WP_002359338.1, WP_002356180.1, HMPREF1329_RS06510, HMPREF1329_RS06505, HMPREF1329_RS13550, WP_002383005.1, WP_010773434.1, WP_010714988.1, HMPREF1329_RS06555, WP_002356260.1, HMPREF1329_RS06145, WP_002356804.1, HMPREF1329_RS10200, HMPREF1329_RS09750